KBase model GCF_000007765.1: Nicotinate and nicotinamide metabolism
Organism: Coxiella burnetii RSA 493
13 reactions and 12 genes.
The model file names no subsystems; reactions are grouped by the subsystem or pathway that their identifiers have in BiGG, VMH, KEGG or MetaCyc, so a group may be only a fragment of its pathway.

1. Nicotinamide ribonucleotide phosphohydrolase, EC 3.1.3.5
   H2O + Nicotinamide ribonucleotide → Phosphate + N-Ribosylnicotinamide  (cytosol)
   Genes: CBU_1233
   KEGG R02323

2. N-Ribosylnicotinamide:orthophosphate ribosyltransferase, EC 2.4.2.1
   Phosphate + N-Ribosylnicotinamide ⇌ H+ + Nicotinamide + Ribose 1-phosphate  (cytosol)
   Genes: xapA [CBU_0016]
   KEGG R02294

3. Nicotinate D-ribonucleoside:orthophosphate ribosyltransferase, EC 2.4.2.1
   Phosphate + Nicotinate D-ribonucleoside ⇌ H+ + Niacin + Ribose 1-phosphate  (cytosol)
   Genes: xapA [CBU_0016]
   KEGG R02295

4. Nicotinate D-ribonucleotide:diphosphate phosphoribosyltransferase, EC 2.4.2.11
   PPi + Nicotinate ribonucleotide ⇌ PRPP + Niacin  (cytosol)
   Genes: CBU_1035
   KEGG R01724

5. Nicotinate-nucleotide:pyrophosphate phosphoribosyltransferase (carboxylating), EC 2.4.2.19
   H+ + PRPP + Quinolinate → CO2 + PPi + Nicotinate ribonucleotide  (cytosol)
   Genes: nadC [CBU_0098]
   KEGG R03348

6. Nicotinate D-ribonucleotide phosphohydrolase, EC 3.1.3.5
   H2O + Nicotinate ribonucleotide → Phosphate + Nicotinate D-ribonucleoside  (cytosol)
   Genes: CBU_1233
   KEGG R03346

7. ATP:nicotinamide-nucleotide adenylyltransferase, EC 2.7.7.1, 2.7.7.18
   ATP + Nicotinate ribonucleotide ⇌ PPi + Deamido-NAD  (cytosol)
   Genes: nadD [CBU_0556]
   KEGG R03005

8. Deamido-NAD+:L-glutamine amido-ligase (AMP-forming), EC 6.3.5.1
   H2O + ATP + L-Glutamine + Deamido-NAD → NAD + PPi + AMP + L-Glutamate + 2 H+  (cytosol)
   Genes: nadE [CBU_0858]
   KEGG R00257

9. deamido-NAD+:ammonia ligase (AMP-forming), EC 6.3.1.5, 6.3.5.1
   ATP + NH3 + Deamido-NAD → NAD + PPi + AMP + 2 H+  (cytosol)
   Genes: nadE [CBU_0858]
   KEGG R00189

10. NADPH:NAD+ oxidoreductase (B-specific), EC 1.6.1.1, 1.6.1.2, 1.6.1.3
   NAD + NADPH ⇌ NADH + NADP  (cytosol)
   Genes: (pntAA [CBU_1955] and pntAB [CBU_1956]) or pntB [CBU_1957]
   KEGG R00112

11. ATP:NAD+ 2'-phosphotransferase, EC 2.7.1.23
   ATP + NAD ⇌ NADP + ADP + H+  (cytosol)
   Genes: CBU_1296
   KEGG R00104

12. L-aspartate:oxygen oxidoreductase, EC 1.4.3.16
   O2 + L-Aspartate → H2O2 + H+ + Iminoaspartate  (cytosol)
   Genes: nadB [CBU_0101]
   KEGG R00481

13. glycerone phosphate:iminosuccinate alkyltransferase (cyclizing), EC 2.5.1.72
   Glycerone-phosphate + Iminoaspartate → 2 H2O + Phosphate + Quinolinate  (cytosol)
   Genes: nadA [CBU_0588]
   KEGG R04292